One subsystem of 1408283.5 (emmamglass/PATHGENN), a genome-scale metabolic model of Clostridium botulinum CDC_1436: 5 reactions and 8 genes.
The model file names no subsystems; reactions are grouped by the subsystem or pathway that their identifiers have in BiGG, VMH, KEGG or MetaCyc, so a group may be only a fragment of its pathway.
Gene identifiers with a prefix, such as lga:LGAS_0197, appear to be sequence matches in KEGG and can belong to other species.

1. Hexokinase, EC 2.7.1.1, 2.7.1.2
   D-Glucose + ATP <=> D-glucose-6-phosphate + ADP + H+  (cytosol)
   Genes: lga:LGAS_0197 or cbi:CLJ_B1711 or byi:BYI23_A007240 or rdp:RD2015_3675

2. Dttp:Alpha-D-Glucose-1-Phosphate Thymidylyltransferase, EC 2.7.7.24
   Glucose-1-phosphate + TTP <=> PPi + dTDPglucose  (cytosol)
   Genes: cbi:CLJ_B2269

3. Dtdp-Glucose 4,6-Dehydratase, EC 4.2.1.46
   dTDPglucose => H2O + dTDP-4-oxo-6-deoxy-D-glucose  (cytosol)
   Genes: cbi:CLJ_B2270

4. Myo-Inositol-1(Or 4)-Monophosphatase, EC 3.1.3.25
   Inositol 3-phosphate + H2O => Phosphate + L-Inositol  (cytosol)
   Genes: top:TOPB45_0628

5. myo-Inositol:NAD+ 2-oxidoreductase, EC 1.1.1.18
   L-Inositol + NAD <=> 2-Inosose + NADH + H+  (cytosol)
   Genes: arf:AR1Y2_2785

Subsystem: Streptomycin biosynthesis